One subsystem of AGORA2 Escherichia coli DEC14C, a genome-scale metabolic model of Escherichia coli DEC14C, version 2.01: 6 reactions and 2 genes.

reaction | equation | compartment | EC | gene rule | PMID
7-alpha-hydroxysteroid dehydrogenase | Cholate + NAD+ ⇌ 3alpha,12alpha-Dihydroxy-7-oxo-5beta-cholanate + H+ + NADH | cytosol | - | - | -
7-alpha hydroxysteroid dehydrogenase, NAD+ dependent, cholate specific, periplasmatic | Cholate [periplasm] + NAD+ [cytosol] ⇌ 3alpha,12alpha-Dihydroxy-7-oxo-5beta-cholanate [periplasm] + H+ [cytosol] + NADH [cytosol] | several | - | - | -
7-alpha hydroxysteroid dehydrogenase, NAD+ dependent, chenodeoxycholate specific, periplasmatic | chenodeoxycholate [periplasm] + NAD+ [cytosol] ⇌ 7-Dehydrochenodeoxycholate [periplasm] + H+ [cytosol] + NADH [cytosol] | several | - | - | -
Glycodeoxycholate hydrolysis by bile salt hydrolase (EC 3.5.1.24), periplasmatic | Glycodeoxycholic Acid + H2O → deoxycholic acid + Glycine + H+ | periplasm | - | - | -
rxn03289 | 3alpha,7alpha,12alpha,24-Tetrahydroxy-5beta-cholestanoyl-CoA + NAD+ ⇌ 3alpha,7alpha,12alpha-trihydroxy-24-oxo-5beta-cholestan-26-oyl-CoA(4-) + H+ + NADH | cytosol | - | BD97_RS03085 or BD97_RS10755 | -
Taurodeoxycholate hydrolysis by bile salt hydrolase (EC 3.5.1.24), periplasmatic | H2O + Taurodeoxycholic acid → deoxycholic acid + Taurine | periplasm | - | - | -

Subsystem: Bile acid metabolism